One carbon pool by folate in an organism or community that the file does not name
Subsystem of Multi-compartment Sulcia-Clastoptera model (na423/symbiosis_Warburg), a genome-scale metabolic model of an organism or community that the file does not name. It holds 5 reactions.

reaction | equation | compartment | EC | gene rule | PMID
CLA_FOLR2 | 7,8-Dihydrofolate + NADP+ → Folate + H+ + NADPH | clastoptera | 1.5.1.3 | - | -
CLA_THFOR2 | Folate + 2 H+ + 2 NADPH → 2 NADP+ + 5,6,7,8-Tetrahydrofolate | clastoptera | 1.5.1.3 | - | -
CLA_DHFR | 7,8-Dihydrofolate + H+ + NADPH ⇌ NADP+ + 5,6,7,8-Tetrahydrofolate | clastoptera | 1.5.1.3 | - | -
CLA_FTHFL | ATP + Formate + 5,6,7,8-Tetrahydrofolate → 10-Formyltetrahydrofolate + ADP + Phosphate | clastoptera | 6.3.4.3 | - | -
CLA_FTHFO | 10-Formyltetrahydrofolate + H2O + NADP+ → CO2 + H+ + NADPH + 5,6,7,8-Tetrahydrofolate | clastoptera | 1.5.1.6 | - | -